AGORA2 Salmonella enterica subsp enterica serovar Montevideo str SARB30: Cholesterol metabolism
Organism: Salmonella enterica subsp enterica serovar Montevideo str SARB30
5 reactions and 7 genes.

1. Dimethylallyltranstransferase (DMATT), EC 2.5.1.1
   Dimethylallyl diphosphate + Isopentenyl diphosphate => Geranyl diphosphate + Diphosphate  (cytosol)
   Genes: unknown gene and (SEEM030_RS35980 or WP_000348074.1) and unknown gene and (SEEM030_RS29755 or WP_001047354.1)
   Rhea 22411; KEGG R01658; MetaNetX MNXR97512

2. Geranyltranstransferase (GRTT), EC 2.5.1.10
   Geranyl diphosphate + Isopentenyl diphosphate => Farnesyl diphosphate + Diphosphate  (cytosol)
   Genes: ((SEEM030_RS29755 or WP_001047354.1) and unknown gene and (SEEM030_RS35980 or WP_000348074.1) and unknown gene) or (SEEM030_RS35980 or WP_000348074.1)
   Rhea 19364; KEGG R02003; MetaNetX MNXR99634

3. Farnesyltranstransferase (FRTT), EC 2.5.1.29
   Farnesyl diphosphate + Isopentenyl diphosphate => 2-trans,6-trans,10-trans-geranylgeranyl diphosphate(3-) + Diphosphate  (cytosol)
   Genes: WP_001047354.1 or SEEM030_RS29755
   MetaNetX MNXR55435

4. Farnesyltranstransferase (Trans, Trans, Cis-Geranylgeranyl Diphosphate-Generating) (FT), EC 2.5.1.-
   Farnesyl diphosphate + Isopentenyl diphosphate => Diphosphate + trans,trans,cis-Geranylgeranyl diphosphate  (cytosol)
   Genes: SEEM030_RS25815
   MetaNetX MNXR99666

5. Squalene epoxidase (nad[c]) (SQLE)
   H+ + NADH + O2 + squalene => (S)-2,3-epoxysqualene + H2O + NAD+  (cytosol)
   Genes: WP_000122628.1 or WP_000826816.1
   MetaNetX MNXR4898